226185.9 (emmamglass/PATHGENN): Methane metabolism
Organism: Enterococcus faecalis V583
8 reactions and 9 genes.
The model file names no subsystems; reactions are grouped by the subsystem or pathway that their identifiers have in BiGG, VMH, KEGG or MetaCyc, so a group may be only a fragment of its pathway.
The model names genes by KEGG entries, such as amq:AMETH_4517. These are probably homologs, not this organism's own genes.

1. D-Arabino-Hex-3-Ulose-6-Phosphate Isomerase, EC 5.3.1.27
   D-arabino-6-Phospho-hex-3-ulose <=> D-fructose-6-phosphate  (cytosol)
   Genes: amq:AMETH_4517

2. Phosphofructokinase, EC 2.7.1.11
   ATP + D-fructose-6-phosphate <=> ADP + H+ + D-fructose-1,6-bisphosphate  (cytosol)
   Genes: efa:EF1045

3. Fructose-Bisphosphate Aldolase, Putative, EC 4.1.2.13
   Glycerone-phosphate + Glyceraldehyde3-phosphate <=> D-fructose-1,6-bisphosphate  (cytosol)
   Genes: efa:EF1167

4. Fructose-1,6-Bisphosphatase, Putative / D-Fructose-1,6-Bisphosphate 1-Phosphohydrolase, Putative / Fbpase, Putative, EC 3.1.3.11
   H2O + D-fructose-1,6-bisphosphate <=> Phosphate + D-fructose-6-phosphate  (cytosol)
   Genes: efa:EF1503

5. (2S)-Lactyl-2-Diphospho-5'-Guanosine:7,8-Didemethyl-8-Hydroxy-5-Deazariboflavin Lactylphosphotransferase, EC 2.7.8.28
   7,8-didemethyl-8-hydroxy-5-deazariboflavin + lactyl-(2)-diphospho-(5')-guanosine => 10-[(2S,3S,4R)-5-{[(1S)-1-carboxylatoethyl phosphonato]oxy}-2,3,4-trihydroxypentyl]-8-hydroxy- 2,4-dioxo-2H,3H,4H,10H-pyrimido[4,5-b]quinolin-3-ide + H+ + GMP  (cytosol)
   Genes: gah:GAH_01892

6. 5,10-methylenetetrahydromethanopterin:glycine hydroxymethyltransferase, EC 2.1.2.-, 2.1.2.1
   H4MPT + L-Serine <=> 5,10-Methylenetetrahydromethanopterin + H2O + Glycine  (cytosol)
   Genes: aji:C0Z10_10315 or efa:EF2550

7. rxn07849, EC 1.2.99.5
   Formylmethanofuran + H2O <=> Methanofuran + Formate  (cytosol)
   Genes: dba:Dbac_1566

8. S-FORMYLGLUTATHIONE-HYDROLASE-RXN, EC 3.1.2.12
   S-Formylglutathione + H2O <=> GSH + Formate + H+  (cytosol)
   Genes: pgi:PG_0425